Unconfirmed_Organism:___SEED_model (rprops/Ramlibacter--CW): Pentose phosphate pathway
Organism: an organism or community that the file does not name
13 reactions and 13 genes.
The model file names no subsystems; reactions are grouped by the subsystem or pathway that their identifiers have in BiGG, VMH, KEGG or MetaCyc, so a group may be only a fragment of its pathway.

1. ATP:D-ribose 5-phosphotransferase (rxn00772_c0), EC 2.7.1.15
   ATP + D-Ribose <-> ADP + H+ + ribose-5-phosphate  (cytosol_0)
   Genes: Ga0182890_12338

2. D ribose 5 phosphate aldose ketose isomerase (rxn00777_c0), EC 5.3.1.6
   ribose-5-phosphate <-> D-Ribulose5-phosphate  (cytosol_0)
   Genes: Ga0182890_10891

3. D-Ribulose-5-phosphate 3-epimerase (rxn01116_c0), EC 5.1.3.1
   D-Ribulose5-phosphate <-> D-Xylulose5-phosphate  (cytosol_0)
   Genes: Ga0182890_106169 or Ga0182890_108258

4. Sedoheptulose 7 phosphate D glyceraldehyde 3 phosphate glycolaldehyde transferase (rxn01200_c0), EC 2.2.1.1
   Glyceraldehyde3-phosphate + Sedoheptulose7-phosphate <-> ribose-5-phosphate + D-Xylulose5-phosphate  (cytosol_0)
   Genes: Ga0182890_106540

5. ATP D ribose 5 phosphate diphosphotransferase (rxn00770_c0), EC 2.7.6.1
   ATP + ribose-5-phosphate <-> AMP + H+ + PRPP  (cytosol_0)
   Genes: Ga0182890_10529

6. D-Ribose 1,5-phosphomutase (rxn00778_c0), EC 5.4.2.2, 5.4.2.7
   Ribose 1-phosphate <-> ribose-5-phosphate  (cytosol_0)
   Genes: Ga0182890_12136

7. ATP:2-dehydro-3-deoxy-D-gluconate 6-phosphotransferase (rxn01123_c0), EC 2.7.1.178, 2.7.1.45
   ATP + 2-keto-3-deoxygluconate <-> ADP + H+ + 2-Keto-3-deoxy-6-phosphogluconate  (cytosol_0)
   Genes: Ga0182890_1174

8. sedoheptulose 7 phosphate D glyceraldehyde 3 phosphate glyceronetransferase (rxn01333_c0), EC 2.2.1.2
   Glyceraldehyde3-phosphate + Sedoheptulose7-phosphate <-> D-fructose-6-phosphate + D-Erythrose4-phosphate  (cytosol_0)
   Genes: Ga0182890_111105

9. Deoxyribokinase (rxn01987_c0), EC 2.7.1.15
   ADP + H+ + deoxyribose-5-phosphate <-> ATP + Thyminose  (cytosol_0)
   Genes: Ga0182890_12338

10. beta-D-Glucose-6-phosphate:NADP+ 1-oxoreductase (rxn01975_c0), EC 1.1.1.49
   NADP + beta-D-Glucose 6-phosphate <-> NADPH + H+ + 6-phospho-D-glucono-1-5-lactone  (cytosol_0)
   Genes: Ga0182890_10897

11. 6-Phospho-D-glucono-1,5-lactone lactonohydrolase (rxn01476_c0), EC 3.1.1.31
   H2O + 6-phospho-D-glucono-1-5-lactone -> H+ + 6-Phospho-D-gluconate  (cytosol_0)
   Genes: Ga0182890_1241

12. 6-Phospho-D-gluconate:NADP+ 2-oxidoreductase (decarboxylating) (rxn01115_c0), EC 1.1.1.351, 1.1.1.44
   NADP + 6-Phospho-D-gluconate -> NADPH + CO2 + D-Ribulose5-phosphate  (cytosol_0)
   Genes: Ga0182890_10896

13. D-Glucono-1,5-lactone lactonohydrolase (rxn01107_c0), EC 3.1.1.17
   H2O + Gluconolactone -> H+ + GLCN  (cytosol_0)
   Genes: Ga0182890_109180

Genes: Ga0182890_10891, Ga0182890_12338, Ga0182890_1174, Ga0182890_106169, Ga0182890_108258, Ga0182890_1241, Ga0182890_111105, Ga0182890_10529, Ga0182890_10896, Ga0182890_106540, Ga0182890_10897, Ga0182890_109180, Ga0182890_12136